One subsystem of reduced_model_S42 (LewisLabUCSD/iCHO3K), a genome-scale metabolic model of an organism or community that the file does not name: 996 reactions and 215 genes (part 2 of 6).

- bicarbonate [cytosol] + prostaglandin e1 [extracellular space] ⇌ bicarbonate [extracellular space] + prostaglandin e1 [cytosol]. prostaglandin transport via bicarbonate countertransport, encoded by Slco3a1 or Slco2a1.
- bicarbonate [cytosol] + prostaglandin e2 [extracellular space] ⇌ bicarbonate [extracellular space] + prostaglandin e2 [cytosol]. prostaglandin transport via bicarbonate countertransport, encoded by LOC100771487 or LOC100771780 or Slco1b3 or Slco4a1 or Slco2b1 or Slco3a1 or Slco2a1.
- bicarbonate [cytosol] + taurocholic acid 3-sulfate [extracellular space] ⇌ bicarbonate [extracellular space] + taurocholic acid 3-sulfate [cytosol]. Taurocholic acid 3-sulfate transport via bicarbonate countertransport, encoded by Slco1b3.
- bicarbonate [cytosol] + taurochenodeoxycholic acid 3-sulfate [extracellular space] ⇌ bicarbonate [extracellular space] + taurochenodeoxycholic acid 3-sulfate [cytosol]. Taurochenodeoxycholic acid 3-sulfate transport via bicarbonate countertransport, encoded by Slco1b3.
- bicarbonate [cytosol] + taurocholic acid c26h45no7s [extracellular space] ⇌ bicarbonate [extracellular space] + taurocholic acid c26h45no7s [cytosol]. taurocholate transport via bicarbonate countertransport, encoded by LOC100771487 or LOC100771780 or Slco1b3 or Slco2b1 or Slco4a1.
- bicarbonate [cytosol] + taurodeoxycholic acid 3-sulfate [extracellular space] ⇌ bicarbonate [extracellular space] + taurodeoxycholic acid 3-sulfate [cytosol]. Taurodeoxycholic acid 3-sulfate transport via bicarbonate countertransport, encoded by Slco1b3.
- bicarbonate [cytosol] + l-thyroxine [extracellular space] ⇌ bicarbonate [extracellular space] + l-thyroxine [cytosol]. T4 transport via bicarbonate countertransport, encoded by LOC100771487 or LOC100771780 or Slco1b3 or Slco1c1 or Slco2b1 or Slco4a1.
- bicarbonate [cytosol] + triiodothyronine [extracellular space] ⇌ bicarbonate [extracellular space] + triiodothyronine [cytosol]. T3 transport via bicarbonate countertransport, encoded by LOC100771487 or LOC100771780 or Slco1b3 or Slco4a1 or Slco4c1 or Slco1c1.
- bicarbonate [cytosol] + tauroursodeoxycholic acid 3-sulfate [extracellular space] ⇌ bicarbonate [extracellular space] + tauroursodeoxycholic acid 3-sulfate [cytosol]. Tauroursodeoxycholic acid 3-sulfate transport via bicarbonate countertransport, encoded by Slco1b3.
- bicarbonate [cytosol] + ursodeoxycholic acid 3-sulfate [extracellular space] ⇌ bicarbonate [extracellular space] + ursodeoxycholic acid 3-sulfate [cytosol]. Ursodeoxycholic acid 3-sulfate transport via bicarbonate countertransport, encoded by Slco1b3.
- bicarbonate [cytosol] + glutathionyl-leuc4 [cytosol] + ursodeoxycholate [extracellular space] ⇌ bicarbonate [extracellular space] + glutathionyl-leuc4 [extracellular space] + ursodeoxycholate [cytosol]. Resistance-Nodulation-Cell Division (RND) TCDB:2.A.60.1.14, encoded by LOC100771780.
- atp c10h12n5o13p3 [cytosol] + h2o [cytosol] + ursodeoxycholate [cytosol] → proton [cytosol] + phosphate [cytosol] + adp c10h12n5o10p2 [cytosol] + ursodeoxycholate [extracellular space]. Transport of Bile Acid, Ursodeoxycholate, Active Transport, encoded by Abcc3 or Abcb11 or Abcc2 or Abcc4.
- 2 sodium [extracellular space] + ursodeoxycholate [extracellular space] → 2 sodium [cytosol] + ursodeoxycholate [cytosol]. Ursodeoxycholic acid transport via sodium cotransport, encoded by Slc10a1 or Slc10a2.
- bicarbonate [cytosol] + ursodeoxycholate [extracellular space] + s-glutathionyl-2-4-dinitrobenzene [cytosol] ⇌ bicarbonate [extracellular space] + ursodeoxycholate [cytosol] + s-glutathionyl-2-4-dinitrobenzene [extracellular space]. Resistance-Nodulation-Cell Division (RND) TCDB:2.A.60.1.14, encoded by LOC100771780.
- bicarbonate [cytosol] + s-glutathionyl-ethacrynic-acid [cytosol] + glycoursodeoxycholate [extracellular space] ⇌ bicarbonate [extracellular space] + s-glutathionyl-ethacrynic-acid [extracellular space] + glycoursodeoxycholate [cytosol]. Resistance-Nodulation-Cell Division (RND) TCDB:2.A.60.1.14, encoded by LOC100771780.
- atp c10h12n5o13p3 [cytosol] + h2o [cytosol] + ursodeoxycholic acid 3-sulfate [cytosol] → proton [cytosol] + phosphate [cytosol] + adp c10h12n5o10p2 [cytosol] + ursodeoxycholic acid 3-sulfate [extracellular space]. Ursodeoxycholic acid 3-sulfate ABC bile acid transporter, encoded by Abcc3 or Abcc4 or Abcc2 or Abcg2.
- atp c10h12n5o13p3 [cytosol] + h2o [cytosol] + tauroursodeoxycholic acid 3-sulfate [cytosol] → proton [cytosol] + phosphate [cytosol] + adp c10h12n5o10p2 [cytosol] + tauroursodeoxycholic acid 3-sulfate [extracellular space]. Tauroursodeoxycholic acid 3-sulfate ABC bile acid transporter, encoded by Abcc3 or Abcc4 or Abcc2 or Abcg2.
- atp c10h12n5o13p3 [cytosol] + h2o [cytosol] + taurodeoxycholic acid 3-sulfate [cytosol] → proton [cytosol] + phosphate [cytosol] + adp c10h12n5o10p2 [cytosol] + taurodeoxycholic acid 3-sulfate [extracellular space]. Taurodeoxycholic acid 3-sulfate ABC bile acid transporter, encoded by Abcc3 or Abcc4 or Abcc2 or Abcg2.
- atp c10h12n5o13p3 [cytosol] + h2o [cytosol] + taurocholic acid c26h45no7s [cytosol] → proton [cytosol] + phosphate [cytosol] + adp c10h12n5o10p2 [cytosol] + taurocholic acid c26h45no7s [extracellular space]. ABC bile acid transporter, encoded by Abcb11 or Abcc3.
- atp c10h12n5o13p3 [cytosol] + h2o [cytosol] + taurochenodeoxycholic acid 3-sulfate [cytosol] → proton [cytosol] + phosphate [cytosol] + adp c10h12n5o10p2 [cytosol] + taurochenodeoxycholic acid 3-sulfate [extracellular space]. Taurochenodeoxycholic acid 3-sulfate ABC bile acid transporter, encoded by Abcc3 or Abcc4 or Abcc2 or Abcg2.
- atp c10h12n5o13p3 [cytosol] + h2o [cytosol] + taurocholic acid 3-sulfate [cytosol] → proton [cytosol] + phosphate [cytosol] + adp c10h12n5o10p2 [cytosol] + taurocholic acid 3-sulfate [extracellular space]. Taurocholic acid 3-sulfate ABC bile acid transporter, encoded by Abcc3 or Abcc4 or Abcc2 or Abcg2.
- atp c10h12n5o13p3 [cytosol] + h2o [cytosol] + prostaglandin e2 [cytosol] → proton [cytosol] + phosphate [cytosol] + adp c10h12n5o10p2 [cytosol] + prostaglandin e2 [extracellular space]. prostaglandine E2 transport (ATP-dependent), encoded by Abcc4.
- atp c10h12n5o13p3 [cytosol] + h2o [cytosol] + prostaglandin e1 [cytosol] → proton [cytosol] + phosphate [cytosol] + adp c10h12n5o10p2 [cytosol] + prostaglandin e1 [extracellular space]. prostaglandine E1 transport (ATP-dependent), encoded by Abcc4.
- atp c10h12n5o13p3 [cytosol] + h2o [cytosol] + lithocholic acid 3-sulfate [cytosol] → proton [cytosol] + phosphate [cytosol] + adp c10h12n5o10p2 [cytosol] + lithocholic acid 3-sulfate [extracellular space]. Lithocholic acid 3-sulfate ABC bile acid transporter, encoded by Abcc3 or Abcc4 or Abcc2 or Abcg2.
- proton [extracellular space] + 3 sodium [extracellular space] + d-aspartate(1-) [extracellular space] + potassium [cytosol] → proton [cytosol] + 3 sodium [cytosol] + d-aspartate(1-) [cytosol] + potassium [extracellular space]. D-aspartate transport via Na, H symport and K antiport, encoded by Slc1a6 or Slc1a1 or Slc1a3 or Slc1a2 or Slc1a7.
- atp c10h12n5o13p3 [cytosol] + h2o [cytosol] + 3 sodium [cytosol] + 2 potassium [extracellular space] → proton [cytosol] + phosphate [cytosol] + adp c10h12n5o10p2 [cytosol] + 3 sodium [extracellular space] + 2 potassium [cytosol]. Na+/K+ exchanging ATPase (EC 3.6.3.9), encoded by (Atp1b1 and Atp1a3) or (Atp1b1 and Atp1a4) or (Atp1b1 and Atp1a2) or (Atp1b1 and Atp1a1) or (Atp1b2 and Atp1a3) or (Atp1b2 and Atp1a4) or (Atp1b2 and Atp1a2) or (Atp1b2 and Atp1a1) or (Atp1b3 and Atp1a3) or (Atp1b3 and Atp1a4) or (Atp1b3 and Atp1a2) or (Atp1b3 and Atp1a1).
- l-glutamine [cytosol] + glycine [extracellular space] ⇌ glycine [cytosol] + l-glutamine [extracellular space]. Amino Acid-Polyamine-Organocation (APC) TCDB:2.A.3.8.1, encoded by Slc7a5.
- l-alanine [cytosol] + sodium [extracellular space] + l-glutamine [extracellular space] → l-glutamine [cytosol] + sodium [cytosol] + l-alanine [extracellular space]. L-alanine/L-glutamine Na-dependent exchange (Gln-L in), encoded by Slc1a5.
- l-asparagine [cytosol] + sodium [extracellular space] + l-alanine [extracellular space] → l-alanine [cytosol] + sodium [cytosol] + l-asparagine [extracellular space]. L-alanine/L-asparagine Na-dependent exchange (Ala-L in), encoded by Slc1a5.
- l-alanine [cytosol] + sodium [extracellular space] + l-asparagine [extracellular space] → l-asparagine [cytosol] + sodium [cytosol] + l-alanine [extracellular space]. L-alanine/L-asparagine Na-dependent exchange (Asn-L in), encoded by Slc1a5.
- l-cysteine [cytosol] + sodium [extracellular space] + l-alanine [extracellular space] → l-alanine [cytosol] + l-cysteine [extracellular space] + sodium [cytosol]. L-alanine/L-cysteine Na-dependent exchange (Ala-L in), encoded by Slc1a4 or Slc1a5.
- l-alanine [cytosol] + l-cysteine [extracellular space] + sodium [extracellular space] → l-cysteine [cytosol] + sodium [cytosol] + l-alanine [extracellular space]. L-alanine/L-cysteine Na-dependent exchange (Cys-L in), encoded by Slc1a5.
- l-glutamine [cytosol] + sodium [extracellular space] + l-alanine [extracellular space] → l-alanine [cytosol] + sodium [cytosol] + l-glutamine [extracellular space]. L-alanine/L-glutamine Na-dependent exchange (Ala-L in), encoded by Slc1a5.
- l-alanine [cytosol] + sodium [extracellular space] + l-serine [extracellular space] → l-serine [cytosol] + sodium [cytosol] + l-alanine [extracellular space]. L-alanine/L-serine Na-dependent exchange (Ser-L in), encoded by Slc1a5.
- l-serine [cytosol] + sodium [extracellular space] + l-alanine [extracellular space] → l-alanine [cytosol] + sodium [cytosol] + l-serine [extracellular space]. L-alanine/L-serine Na-dependent exchange (Ala-L in), encoded by Slc1a5.
- l-alanine [cytosol] + sodium [extracellular space] + l-threonine [extracellular space] → l-threonine [cytosol] + sodium [cytosol] + l-alanine [extracellular space]. L-alanine/L-threonine Na-dependent exchange (Thr-L in), encoded by Slc1a5.
- sodium [extracellular space] + l-alanine [extracellular space] → l-alanine [cytosol] + sodium [cytosol]. Alanine-Sodium symporter, encoded by Slc38a1 or Slc38a2 or Slc38a4.
- l-tryptophan [cytosol] + l-alanine [extracellular space] ⇌ l-alanine [cytosol] + l-tryptophan [extracellular space]. Amino Acid-Polyamine-Organocation (APC) TCDB:2.A.3.8.1, encoded by Slc7a5.
- l-tyrosine [cytosol] + l-alanine [extracellular space] ⇌ l-alanine [cytosol] + l-tyrosine [extracellular space]. Amino Acid-Polyamine-Organocation (APC) TCDB:2.A.3.8.1, encoded by Slc7a5.
- l-leucine [cytosol] + l-alanine [extracellular space] ⇌ l-alanine [cytosol] + l-leucine [extracellular space]. Amino Acid-Polyamine-Organocation (APC) TCDB:2.A.3.8.1, encoded by Slc7a5.
- l-proline [cytosol] + l-alanine [extracellular space] ⇌ l-alanine [cytosol] + l-proline [extracellular space]. Amino Acid-Polyamine-Organocation (APC) TCDB:2.A.3.8.1, encoded by Slc7a5.
- l-asparagine [cytosol] + l-alanine [extracellular space] ⇌ l-alanine [cytosol] + l-asparagine [extracellular space]. Amino Acid-Polyamine-Organocation (APC) TCDB:2.A.3.8.1, encoded by Slc7a5.
- l-threonine [cytosol] + l-alanine [extracellular space] ⇌ l-alanine [cytosol] + l-threonine [extracellular space]. Amino Acid-Polyamine-Organocation (APC) TCDB:2.A.3.8.1, encoded by Slc3a2 and Slc7a10.
- l-homoserine [cytosol] + l-alanine [extracellular space] ⇌ l-alanine [cytosol] + l-homoserine [extracellular space]. Amino Acid-Polyamine-Organocation (APC) TCDB:2.A.3.8.1, encoded by Slc7a5.
- l-isoleucine [cytosol] + l-alanine [extracellular space] ⇌ l-alanine [cytosol] + l-isoleucine [extracellular space]. Amino Acid-Polyamine-Organocation (APC) TCDB:2.A.3.8.1, encoded by Slc7a5.
- l-alanine [cytosol] + glycine [extracellular space] → glycine [cytosol] + l-alanine [extracellular space]. Y+LAT2 Utilized transport, encoded by Slc7a10.
- l-threonine [cytosol] + sodium [extracellular space] + l-alanine [extracellular space] → l-alanine [cytosol] + sodium [cytosol] + l-threonine [extracellular space]. L-alanine/L-threonine Na-dependent exchange (Ala-L in), encoded by Slc1a5.
- l-alanine [cytosol] + sodium [extracellular space] + l-methionine [extracellular space] → l-methionine [cytosol] + sodium [cytosol] + l-alanine [extracellular space]. Y+LAT2 Utilized transport, encoded by Slc7a6 and Slc3a2.
- l-methionine [cytosol] + sodium [extracellular space] + l-alanine [extracellular space] → l-alanine [cytosol] + sodium [cytosol] + l-methionine [extracellular space]. Y+LAT2 Utilized transport, encoded by Slc7a6 and Slc3a2.
- l-alanine [cytosol] + sodium [extracellular space] + l-tryptophan [extracellular space] → l-tryptophan [cytosol] + sodium [cytosol] + l-alanine [extracellular space]. Y+LAT2 Utilized transport, encoded by Slc7a6 and Slc3a2.
- l-tryptophan [cytosol] + sodium [extracellular space] + l-alanine [extracellular space] → l-alanine [cytosol] + sodium [cytosol] + l-tryptophan [extracellular space]. Y+LAT2 Utilized transport, encoded by Slc7a6 and Slc3a2.
- l-alanine [cytosol] + sodium [extracellular space] + l-phenylalanine [extracellular space] → l-phenylalanine [cytosol] + sodium [cytosol] + l-alanine [extracellular space]. Y+LAT2 Utilized transport, encoded by Slc7a6 and Slc3a2.
- l-phenylalanine [cytosol] + sodium [extracellular space] + l-alanine [extracellular space] → l-alanine [cytosol] + sodium [cytosol] + l-phenylalanine [extracellular space]. Y+LAT2 Utilized transport, encoded by Slc7a6 and Slc3a2.
- l-alanine [cytosol] + sodium [extracellular space] + l-tyrosine [extracellular space] → l-tyrosine [cytosol] + sodium [cytosol] + l-alanine [extracellular space]. Y+LAT2 Utilized transport, encoded by Slc7a6 and Slc3a2.
- l-tyrosine [cytosol] + sodium [extracellular space] + l-alanine [extracellular space] → l-alanine [cytosol] + sodium [cytosol] + l-tyrosine [extracellular space]. Y+LAT2 Utilized transport, encoded by Slc7a6 and Slc3a2.
- l-alanine [cytosol] + l-leucine [extracellular space] + sodium [extracellular space] → l-leucine [cytosol] + sodium [cytosol] + l-alanine [extracellular space]. Y+LAT2 Utilized transport, encoded by Slc7a6 and Slc3a2.
- l-leucine [cytosol] + sodium [extracellular space] + l-alanine [extracellular space] → l-alanine [cytosol] + l-leucine [extracellular space] + sodium [cytosol]. Y+LAT2 Utilized transport, encoded by Slc7a6 and Slc3a2.
- l-alanine [cytosol] + sodium [extracellular space] + l-proline [extracellular space] → l-proline [cytosol] + sodium [cytosol] + l-alanine [extracellular space]. Y+LAT2 Utilized transport, encoded by Slc7a6 and Slc3a2.
- l-proline [cytosol] + sodium [extracellular space] + l-alanine [extracellular space] → l-alanine [cytosol] + sodium [cytosol] + l-proline [extracellular space]. Y+LAT2 Utilized transport, encoded by Slc7a6 and Slc3a2.
- l-alanine [cytosol] + sodium [extracellular space] + l-valine [extracellular space] → l-valine [cytosol] + sodium [cytosol] + l-alanine [extracellular space]. Y+LAT2 Utilized transport, encoded by Slc7a6 and Slc3a2.
- l-valine [cytosol] + sodium [extracellular space] + l-alanine [extracellular space] → l-alanine [cytosol] + sodium [cytosol] + l-valine [extracellular space]. Y+LAT2 Utilized transport, encoded by Slc7a6 and Slc3a2.
- l-alanine [cytosol] + sodium [extracellular space] + l-homoserine [extracellular space] → l-homoserine [cytosol] + sodium [cytosol] + l-alanine [extracellular space]. Y+LAT2 Utilized transport, encoded by Slc7a6 and Slc3a2.
- l-homoserine [cytosol] + sodium [extracellular space] + l-alanine [extracellular space] → l-alanine [cytosol] + sodium [cytosol] + l-homoserine [extracellular space]. Y+LAT2 Utilized transport, encoded by Slc7a6 and Slc3a2.
- l-alanine [cytosol] + sodium [extracellular space] + l-isoleucine [extracellular space] → l-isoleucine [cytosol] + sodium [cytosol] + l-alanine [extracellular space]. Y+LAT2 Utilized transport, encoded by Slc7a6 and Slc3a2.
- l-isoleucine [cytosol] + sodium [extracellular space] + l-alanine [extracellular space] → l-alanine [cytosol] + sodium [cytosol] + l-isoleucine [extracellular space]. Y+LAT2 Utilized transport, encoded by Slc7a6 and Slc3a2.
- l-alanine [cytosol] + l-lysinium(1+) [extracellular space] → l-lysinium(1+) [cytosol] + l-alanine [extracellular space]. Amino Acid-Polyamine-Organocation (APC) TCDB:2.A.3.8.15, encoded by (Slc7a6 or Slc7a9) and Slc3a2.
- l-lysinium(1+) [cytosol] + sodium [extracellular space] + l-alanine [extracellular space] → l-alanine [cytosol] + sodium [cytosol] + l-lysinium(1+) [extracellular space]. Y+LAT2 Utilized transport, encoded by Slc7a6 and Slc3a2.
- l-alanine [cytosol] + l-argininium(1+) [extracellular space] → l-argininium(1+) [cytosol] + l-alanine [extracellular space]. Amino Acid-Polyamine-Organocation (APC) TCDB:2.A.3.8.15, encoded by (Slc7a6 or Slc7a9) and Slc3a2.
- l-argininium(1+) [cytosol] + sodium [extracellular space] + l-alanine [extracellular space] → l-alanine [cytosol] + sodium [cytosol] + l-argininium(1+) [extracellular space]. Y+LAT2 Utilized transport, encoded by Slc7a6 and Slc3a2.
- l-alanine [cytosol] + l-histidine [extracellular space] → l-histidine [cytosol] + l-alanine [extracellular space]. Amino Acid-Polyamine-Organocation (APC) TCDB:2.A.3.8.15, encoded by (Slc7a6 or Slc7a9) and Slc3a2.
- ornithine [cytosol] + sodium [extracellular space] + l-alanine [extracellular space] → l-alanine [cytosol] + ornithine [extracellular space] + sodium [cytosol]. Y+LAT2 Utilized transport, encoded by Slc7a6 and Slc3a2.
- l-alanine [cytosol] + l-citrulline [extracellular space] → l-citrulline [cytosol] + l-alanine [extracellular space]. Amino Acid-Polyamine-Organocation (APC) TCDB:2.A.3.8.15, encoded by (Slc7a6 or Slc7a9) and Slc3a2.
- l-histidine [cytosol] + sodium [extracellular space] + l-alanine [extracellular space] → l-alanine [cytosol] + sodium [cytosol] + l-histidine [extracellular space]. Y+LAT2 Utilized transport, encoded by Slc7a6 and Slc3a2.
- l-histidine [cytosol] ⇌ l-histidine [extracellular space]. Transport of L-Histidine by Y+ Transporter, encoded by Slc7a5 and Slc3a2.
- sodium [extracellular space] + l-histidine [extracellular space] → l-histidine [cytosol] + sodium [cytosol]. L-histidine transport in via sodium symport, encoded by Slc38a1 or Slc38a2 or Slc38a4.
- l-histidine [extracellular space] ⇌ l-histidine [cytosol]. L-histidine transport via diffusion and Transport of L-Histidine by y+ transporter (HISCAT1), encoded by Slc7a5 and Slc3a2.
- l-histidine [cytosol] + l-lysinium(1+) [extracellular space] ⇌ l-lysinium(1+) [cytosol] + l-histidine [extracellular space]. Y+LAT2 Utilized transport, encoded by Slc7a6 and Slc3a2.
- l-histidine [cytosol] + sodium [extracellular space] + l-argininium(1+) [extracellular space] ⇌ l-argininium(1+) [cytosol] + sodium [cytosol] + l-histidine [extracellular space]. Y+LAT2 Utilized transport, encoded by Slc7a6 and Slc3a2.
- l-lysinium(1+) [cytosol] + l-argininium(1+) [extracellular space] ⇌ l-argininium(1+) [cytosol] + l-lysinium(1+) [extracellular space]. Arginine/Lysine exchanger (Arg in), encoded by (Slc7a6 and Slc3a2) or (Slc7a9 and Slc3a1).
- ornithine [cytosol] + l-argininium(1+) [extracellular space] ⇌ l-argininium(1+) [cytosol] + ornithine [extracellular space]. Y+LAT2 Utilized transport, encoded by Slc7a6 and Slc3a2.
- l-citrulline [cytosol] + l-argininium(1+) [extracellular space] ⇌ l-argininium(1+) [cytosol] + l-citrulline [extracellular space]. Y+LAT2 Utilized transport, encoded by Slc7a6 and Slc3a2.
- l-argininium(1+) [cytosol] + glycine [extracellular space] + sodium [extracellular space] → glycine [cytosol] + sodium [cytosol] + l-argininium(1+) [extracellular space]. Y+LAT2 Utilized transport, encoded by Slc7a6 and Slc3a2.
- n1-acetylspermidine [cytosol] + l-argininium(1+) [extracellular space] → l-argininium(1+) [cytosol] + n(1)-acetylspermidine [extracellular space]. Transport by Y+Lat-2 into Extracellular Space, encoded by Slc7a6 and Slc3a2.
- l-argininium(1+) [cytosol] + sodium [extracellular space] + l-glutamine [extracellular space] ⇌ l-glutamine [cytosol] + sodium [cytosol] + l-argininium(1+) [extracellular space]. Y+LAT2 Utilized transport, encoded by Slc7a6 and Slc3a2.
- l-argininium(1+) [cytosol] + sodium [extracellular space] + l-methionine [extracellular space] ⇌ l-methionine [cytosol] + sodium [cytosol] + l-argininium(1+) [extracellular space]. Y+LAT2 Utilized transport, encoded by Slc7a6 and Slc3a2.
- l-argininium(1+) [cytosol] + l-cysteine [extracellular space] + sodium [extracellular space] ⇌ l-cysteine [cytosol] + sodium [cytosol] + l-argininium(1+) [extracellular space]. Y+LAT2 Utilized transport, encoded by Slc7a6 and Slc3a2.
- l-argininium(1+) [cytosol] + l-leucine [extracellular space] + sodium [extracellular space] ⇌ l-leucine [cytosol] + sodium [cytosol] + l-argininium(1+) [extracellular space]. Y+LAT2 / Y+LAT1 Utilized transport, encoded by (Slc7a6 and Slc3a2) or (Slc7a7 and Slc3a2).
- glycine [cytosol] + l-argininium(1+) [extracellular space] → l-argininium(1+) [cytosol] + glycine [extracellular space]. Amino Acid-Polyamine-Organocation (APC) TCDB:2.A.3.8.15, encoded by (Slc7a6 or Slc7a9) and Slc3a2.
- l-argininium(1+) [cytosol] + sodium [extracellular space] + l-serine [extracellular space] → l-serine [cytosol] + sodium [cytosol] + l-argininium(1+) [extracellular space]. Y+LAT2 Utilized transport, encoded by Slc7a6 and Slc3a2.
- l-glutamine [cytosol] + l-argininium(1+) [extracellular space] → l-argininium(1+) [cytosol] + l-glutamine [extracellular space]. Amino Acid-Polyamine-Organocation (APC) TCDB:2.A.3.8.15, encoded by (Slc7a6 or Slc7a9) and Slc3a2.
- l-argininium(1+) [cytosol] + sodium [extracellular space] + l-tryptophan [extracellular space] → l-tryptophan [cytosol] + sodium [cytosol] + l-argininium(1+) [extracellular space]. Y+LAT2 Utilized transport, encoded by Slc7a6 and Slc3a2.
- l-serine [cytosol] + l-argininium(1+) [extracellular space] → l-argininium(1+) [cytosol] + l-serine [extracellular space]. Amino Acid-Polyamine-Organocation (APC) TCDB:2.A.3.8.15, encoded by (Slc7a6 or Slc7a9) and Slc3a2.
- l-argininium(1+) [cytosol] + sodium [extracellular space] + l-phenylalanine [extracellular space] → l-phenylalanine [cytosol] + sodium [cytosol] + l-argininium(1+) [extracellular space]. Y+LAT2 Utilized transport, encoded by Slc7a6 and Slc3a2.
- l-methionine [cytosol] + l-argininium(1+) [extracellular space] → l-argininium(1+) [cytosol] + l-methionine [extracellular space]. Amino Acid-Polyamine-Organocation (APC) TCDB:2.A.3.8.15, encoded by (Slc7a6 or Slc7a9) and Slc3a2.
- l-argininium(1+) [cytosol] + sodium [extracellular space] + l-tyrosine [extracellular space] → l-tyrosine [cytosol] + sodium [cytosol] + l-argininium(1+) [extracellular space]. Y+LAT2 Utilized transport, encoded by Slc7a6 and Slc3a2.
- l-tryptophan [cytosol] + l-argininium(1+) [extracellular space] → l-argininium(1+) [cytosol] + l-tryptophan [extracellular space]. Amino Acid-Polyamine-Organocation (APC) TCDB:2.A.3.8.15, encoded by (Slc7a6 or Slc7a9) and Slc3a2.
- l-argininium(1+) [cytosol] + sodium [extracellular space] + l-proline [extracellular space] → l-proline [cytosol] + sodium [cytosol] + l-argininium(1+) [extracellular space]. Y+LAT2 Utilized transport, encoded by Slc7a6 and Slc3a2.
- l-phenylalanine [cytosol] + l-argininium(1+) [extracellular space] → l-argininium(1+) [cytosol] + l-phenylalanine [extracellular space]. Amino Acid-Polyamine-Organocation (APC) TCDB:2.A.3.8.15, encoded by (Slc7a6 or Slc7a9) and Slc3a2.
- l-argininium(1+) [cytosol] + sodium [extracellular space] + l-asparagine [extracellular space] → l-asparagine [cytosol] + sodium [cytosol] + l-argininium(1+) [extracellular space]. Y+LAT2 Utilized transport, encoded by Slc7a6 and Slc3a2.
- l-tyrosine [cytosol] + l-argininium(1+) [extracellular space] → l-argininium(1+) [cytosol] + l-tyrosine [extracellular space]. Amino Acid-Polyamine-Organocation (APC) TCDB:2.A.3.8.15, encoded by (Slc7a6 or Slc7a9) and Slc3a2.
- l-argininium(1+) [cytosol] + sodium [extracellular space] + l-valine [extracellular space] → l-valine [cytosol] + sodium [cytosol] + l-argininium(1+) [extracellular space]. Y+LAT2 Utilized transport, encoded by Slc7a6 and Slc3a2.
- l-cysteine [cytosol] + l-argininium(1+) [extracellular space] → l-argininium(1+) [cytosol] + l-cysteine [extracellular space]. Amino Acid-Polyamine-Organocation (APC) TCDB:2.A.3.8.15, encoded by (Slc7a6 or Slc7a9) and Slc3a2.
- l-argininium(1+) [cytosol] + sodium [extracellular space] + l-threonine [extracellular space] → l-threonine [cytosol] + sodium [cytosol] + l-argininium(1+) [extracellular space]. Y+LAT2 Utilized transport, encoded by Slc7a6 and Slc3a2.
- l-leucine [cytosol] + l-argininium(1+) [extracellular space] → l-argininium(1+) [cytosol] + l-leucine [extracellular space]. Amino Acid-Polyamine-Organocation (APC) TCDB:2.A.3.8.15, encoded by (Slc7a6 or Slc7a9) and Slc3a2.
- l-argininium(1+) [cytosol] + sodium [extracellular space] + l-homoserine [extracellular space] → l-homoserine [cytosol] + sodium [cytosol] + l-argininium(1+) [extracellular space]. Y+LAT2 Utilized transport, encoded by Slc7a6 and Slc3a2.
- l-proline [cytosol] + l-argininium(1+) [extracellular space] → l-argininium(1+) [cytosol] + l-proline [extracellular space]. Amino Acid-Polyamine-Organocation (APC) TCDB:2.A.3.8.15, encoded by (Slc7a6 or Slc7a9) and Slc3a2.
- l-argininium(1+) [cytosol] + sodium [extracellular space] + l-isoleucine [extracellular space] → l-isoleucine [cytosol] + sodium [cytosol] + l-argininium(1+) [extracellular space]. Y+LAT2 Utilized transport, encoded by Slc7a6 and Slc3a2.
- l-asparagine [cytosol] + l-argininium(1+) [extracellular space] → l-argininium(1+) [cytosol] + l-asparagine [extracellular space]. Amino Acid-Polyamine-Organocation (APC) TCDB:2.A.3.8.15, encoded by (Slc7a6 or Slc7a9) and Slc3a2.
- l-cysteine [cytosol] + sodium [extracellular space] + l-asparagine [extracellular space] → l-asparagine [cytosol] + l-cysteine [extracellular space] + sodium [cytosol]. L-cysteine/L-asparagine Na-dependent exchange (Asn-L in), encoded by Slc1a5.
- l-asparagine [cytosol] + l-cysteine [extracellular space] + sodium [extracellular space] → l-cysteine [cytosol] + sodium [cytosol] + l-asparagine [extracellular space]. L-cysteine/L-asparagine Na-dependent exchange (Cys-L in), encoded by Slc1a5.
- l-glutamine [cytosol] + sodium [extracellular space] + l-asparagine [extracellular space] → l-asparagine [cytosol] + sodium [cytosol] + l-glutamine [extracellular space]. L-glutamine/L-asparagine Na-dependent exchange (Asn-L in), encoded by Slc1a5.
- l-asparagine [cytosol] + sodium [extracellular space] + l-glutamine [extracellular space] → l-glutamine [cytosol] + sodium [cytosol] + l-asparagine [extracellular space]. L-glutamine/L-asparagine Na-dependent exchange (Gln-L in), encoded by Slc1a5.
- l-serine [cytosol] + sodium [extracellular space] + l-asparagine [extracellular space] → l-asparagine [cytosol] + sodium [cytosol] + l-serine [extracellular space]. L-serine/L-asparagine Na-dependent exchange (Asn-L in), encoded by Slc1a5.
- l-asparagine [cytosol] + sodium [extracellular space] + l-serine [extracellular space] → l-serine [cytosol] + sodium [cytosol] + l-asparagine [extracellular space]. L-serine/L-asparagine Na-dependent exchange (Ser-L in), encoded by Slc1a5.
- sodium [extracellular space] + l-asparagine [extracellular space] → l-asparagine [cytosol] + sodium [cytosol]. L-asparagine transport in via sodium symport, encoded by Slc38a1 or Slc38a2 or Slc38a4.
- l-asparagine [cytosol] + sodium [extracellular space] + l-threonine [extracellular space] → l-threonine [cytosol] + sodium [cytosol] + l-asparagine [extracellular space]. L-threonine/L-asparagine Na-dependent exchange (Thr-L in), encoded by Slc1a5.
- l-threonine [cytosol] + sodium [extracellular space] + l-asparagine [extracellular space] → l-asparagine [cytosol] + sodium [cytosol] + l-threonine [extracellular space]. L-threonine/L-asparagine Na-dependent exchange (Asn-L in), encoded by Slc1a5.
- l-asparagine [cytosol] + glycine [extracellular space] ⇌ glycine [cytosol] + l-asparagine [extracellular space]. Amino Acid-Polyamine-Organocation (APC) TCDB:2.A.3.8.1, encoded by Slc7a5.
- l-asparagine [cytosol] + l-glutamine [extracellular space] ⇌ l-glutamine [cytosol] + l-asparagine [extracellular space]. Amino Acid-Polyamine-Organocation (APC) TCDB:2.A.3.8.1, encoded by Slc7a5.
- l-asparagine [cytosol] + l-serine [extracellular space] ⇌ l-serine [cytosol] + l-asparagine [extracellular space]. Amino Acid-Polyamine-Organocation (APC) TCDB:2.A.3.8.1, encoded by Slc7a5.
- l-asparagine [cytosol] + l-methionine [extracellular space] ⇌ l-methionine [cytosol] + l-asparagine [extracellular space]. Amino Acid-Polyamine-Organocation (APC) TCDB:2.A.3.8.1, encoded by Slc7a5.
- l-asparagine [cytosol] + l-tryptophan [extracellular space] ⇌ l-tryptophan [cytosol] + l-asparagine [extracellular space]. Amino Acid-Polyamine-Organocation (APC) TCDB:2.A.3.8.1, encoded by Slc7a5.
- l-asparagine [cytosol] + l-phenylalanine [extracellular space] ⇌ l-phenylalanine [cytosol] + l-asparagine [extracellular space]. Amino Acid-Polyamine-Organocation (Apc) Tcdb:2.A.3.8.1, encoded by Slc7a5.
- l-asparagine [cytosol] + l-tyrosine [extracellular space] ⇌ l-tyrosine [cytosol] + l-asparagine [extracellular space]. Amino Acid-Polyamine-Organocation (APC) TCDB:2.A.3.8.1, encoded by Slc7a5.
- l-asparagine [cytosol] + l-cysteine [extracellular space] ⇌ l-cysteine [cytosol] + l-asparagine [extracellular space]. Amino Acid-Polyamine-Organocation (APC) TCDB:2.A.3.8.1, encoded by Slc7a5 and Slc3a2.
- l-asparagine [cytosol] + l-leucine [extracellular space] ⇌ l-leucine [cytosol] + l-asparagine [extracellular space]. Amino Acid-Polyamine-Organocation (APC) TCDB:2.A.3.8.1, encoded by Slc7a5 and Slc3a2.
- l-asparagine [cytosol] + l-proline [extracellular space] ⇌ l-proline [cytosol] + l-asparagine [extracellular space]. Amino Acid-Polyamine-Organocation (APC) TCDB:2.A.3.8.1, encoded by Slc7a5 and Slc3a2.
- l-valine [cytosol] + l-asparagine [extracellular space] ⇌ l-asparagine [cytosol] + l-valine [extracellular space]. Amino Acid-Polyamine-Organocation (APC) TCDB:2.A.3.8.1, encoded by Slc7a5 and Slc3a2.
- l-threonine [cytosol] + l-asparagine [extracellular space] ⇌ l-asparagine [cytosol] + l-threonine [extracellular space]. Amino Acid-Polyamine-Organocation (APC) TCDB:2.A.3.8.1, encoded by Slc7a5 and Slc3a2.
- l-homoserine [cytosol] + l-asparagine [extracellular space] ⇌ l-asparagine [cytosol] + l-homoserine [extracellular space]. Amino Acid-Polyamine-Organocation (APC) TCDB:2.A.3.8.1, encoded by Slc7a5 and Slc3a2.
- l-isoleucine [cytosol] + l-asparagine [extracellular space] ⇌ l-asparagine [cytosol] + l-isoleucine [extracellular space]. Amino Acid-Polyamine-Organocation (APC) TCDB:2.A.3.8.1, encoded by Slc7a5 and Slc3a2.
- l-asparagine [cytosol] + glycine [extracellular space] + sodium [extracellular space] → glycine [cytosol] + sodium [cytosol] + l-asparagine [extracellular space]. Y+LAT2 Utilized transport, encoded by Slc7a6 and Slc3a2.
- glycine [cytosol] + sodium [extracellular space] + l-asparagine [extracellular space] → l-asparagine [cytosol] + glycine [extracellular space] + sodium [cytosol]. Y+LAT2 Utilized transport, encoded by Slc7a6 and Slc3a2.
- l-asparagine [cytosol] + sodium [extracellular space] + l-methionine [extracellular space] → l-methionine [cytosol] + sodium [cytosol] + l-asparagine [extracellular space]. Y+LAT2 Utilized transport, encoded by Slc7a6 and Slc3a2.
- l-methionine [cytosol] + sodium [extracellular space] + l-asparagine [extracellular space] → l-asparagine [cytosol] + sodium [cytosol] + l-methionine [extracellular space]. Y+LAT2 Utilized transport, encoded by Slc7a6 and Slc3a2.
- l-asparagine [cytosol] + sodium [extracellular space] + l-tryptophan [extracellular space] → l-tryptophan [cytosol] + sodium [cytosol] + l-asparagine [extracellular space]. Y+LAT2 Utilized transport, encoded by Slc7a6 and Slc3a2.
- l-tryptophan [cytosol] + sodium [extracellular space] + l-asparagine [extracellular space] → l-asparagine [cytosol] + sodium [cytosol] + l-tryptophan [extracellular space]. Y+LAT2 Utilized transport, encoded by Slc7a6 and Slc3a2.
- l-asparagine [cytosol] + sodium [extracellular space] + l-phenylalanine [extracellular space] → l-phenylalanine [cytosol] + sodium [cytosol] + l-asparagine [extracellular space]. Y+LAT2 Utilized transport, encoded by Slc7a6 and Slc3a2.
- l-phenylalanine [cytosol] + sodium [extracellular space] + l-asparagine [extracellular space] → l-asparagine [cytosol] + sodium [cytosol] + l-phenylalanine [extracellular space]. Y+LAT2 Utilized transport, encoded by Slc7a6 and Slc3a2.
- l-asparagine [cytosol] + sodium [extracellular space] + l-tyrosine [extracellular space] → l-tyrosine [cytosol] + sodium [cytosol] + l-asparagine [extracellular space]. Y+LAT2 Utilized transport, encoded by Slc7a6 and Slc3a2.
- l-tyrosine [cytosol] + sodium [extracellular space] + l-asparagine [extracellular space] → l-asparagine [cytosol] + sodium [cytosol] + l-tyrosine [extracellular space]. Y+LAT2 Utilized transport, encoded by Slc7a6 and Slc3a2.
- l-asparagine [cytosol] + l-leucine [extracellular space] + sodium [extracellular space] → l-leucine [cytosol] + sodium [cytosol] + l-asparagine [extracellular space]. Y+LAT2 Utilized transport, encoded by Slc7a6 and Slc3a2.
- l-leucine [cytosol] + sodium [extracellular space] + l-asparagine [extracellular space] → l-asparagine [cytosol] + l-leucine [extracellular space] + sodium [cytosol]. Y+LAT2 Utilized transport, encoded by Slc7a6 and Slc3a2.
- l-asparagine [cytosol] + sodium [extracellular space] + l-proline [extracellular space] → l-proline [cytosol] + sodium [cytosol] + l-asparagine [extracellular space]. Y+LAT2 Utilized transport, encoded by Slc7a6 and Slc3a2.
- l-proline [cytosol] + sodium [extracellular space] + l-asparagine [extracellular space] → l-asparagine [cytosol] + sodium [cytosol] + l-proline [extracellular space]. Y+LAT2 Utilized transport, encoded by Slc7a6 and Slc3a2.
- l-asparagine [cytosol] + sodium [extracellular space] + l-valine [extracellular space] → l-valine [cytosol] + sodium [cytosol] + l-asparagine [extracellular space]. Y+LAT2 Utilized transport, encoded by Slc7a6 and Slc3a2.
- l-valine [cytosol] + sodium [extracellular space] + l-asparagine [extracellular space] → l-asparagine [cytosol] + sodium [cytosol] + l-valine [extracellular space]. Y+LAT2 Utilized transport, encoded by Slc7a6 and Slc3a2.
- l-asparagine [cytosol] + sodium [extracellular space] + l-homoserine [extracellular space] → l-homoserine [cytosol] + sodium [cytosol] + l-asparagine [extracellular space]. Y+LAT2 Utilized transport, encoded by Slc7a6 and Slc3a2.
- l-homoserine [cytosol] + sodium [extracellular space] + l-asparagine [extracellular space] → l-asparagine [cytosol] + sodium [cytosol] + l-homoserine [extracellular space]. Y+LAT2 Utilized transport, encoded by Slc7a6 and Slc3a2.
- l-asparagine [cytosol] + sodium [extracellular space] + l-isoleucine [extracellular space] → l-isoleucine [cytosol] + sodium [cytosol] + l-asparagine [extracellular space]. Y+LAT2 Utilized transport, encoded by Slc7a6 and Slc3a2.
- l-isoleucine [cytosol] + sodium [extracellular space] + l-asparagine [extracellular space] → l-asparagine [cytosol] + sodium [cytosol] + l-isoleucine [extracellular space]. Y+LAT2 Utilized transport, encoded by Slc7a6 and Slc3a2.
- l-asparagine [cytosol] + l-lysinium(1+) [extracellular space] → l-lysinium(1+) [cytosol] + l-asparagine [extracellular space]. Amino Acid-Polyamine-Organocation (APC) TCDB:2.A.3.8.15, encoded by (Slc7a6 or Slc7a9) and Slc3a2.
- l-lysinium(1+) [cytosol] + sodium [extracellular space] + l-asparagine [extracellular space] → l-asparagine [cytosol] + sodium [cytosol] + l-lysinium(1+) [extracellular space]. Y+LAT2 Utilized transport, encoded by Slc7a6 and Slc3a2.
- l-asparagine [cytosol] + ornithine [extracellular space] → ornithine [cytosol] + l-asparagine [extracellular space]. Amino Acid-Polyamine-Organocation (APC) TCDB:2.A.3.8.15, encoded by (Slc7a6 or Slc7a9) and Slc3a2.
- ornithine [cytosol] + sodium [extracellular space] + l-asparagine [extracellular space] → l-asparagine [cytosol] + ornithine [extracellular space] + sodium [cytosol]. Y+LAT2 Utilized transport, encoded by Slc7a6 and Slc3a2.
- l-asparagine [cytosol] + l-histidine [extracellular space] → l-histidine [cytosol] + l-asparagine [extracellular space]. Amino Acid-Polyamine-Organocation (APC) TCDB:2.A.3.8.15, encoded by (Slc7a6 or Slc7a9) and Slc3a2.
- l-histidine [cytosol] + sodium [extracellular space] + l-asparagine [extracellular space] → l-asparagine [cytosol] + sodium [cytosol] + l-histidine [extracellular space]. Y+LAT2 Utilized transport, encoded by Slc7a6 and Slc3a2.
- l-asparagine [cytosol] + l-citrulline [extracellular space] → l-citrulline [cytosol] + l-asparagine [extracellular space]. Amino Acid-Polyamine-Organocation (APC) TCDB:2.A.3.8.15, encoded by (Slc7a6 or Slc7a9) and Slc3a2.

Subsystem: TRANSPORT, EXTRACELLULAR